De Novo Triacylglycerol Biosynthesis TG(10:0/15:0/i-16:0) (SMP0031778, PW032677)

Organism: Homo sapiens
Category: Metabolite Pathway / Metabolic

Summary
A triglyceride (TG, triacylglycerol, TAG, or triacylglyceride) is an ester derived from glycerol and three fatty acids. Triglycerides are the main constituents of body fat in humans and other animals, as well as vegetable fat. They are also present in the blood to enable the bidirectional transference of adipose fat and blood glucose from the liver, and are a major component of human skin oils. (Wikipedia) De novo biosynthesis of triglycerides is also known as the phosphatidic acid pathway, and it is mainly associated with the liver and adipose tissue. All membrane-localized enzymes are coloured dark green in the image. First, dihydroxyacetone phosphate (or glycerone phosphate) from glycolysis is used by the cytosolic enzyme glycerol-3-phosphate dehydrogenase [NAD(+)] to synthesize sn-glycerol 3-phosphate. Second, the mitochondrial outer membrane enzyme glycerol-3-phosphate acyltransferase esterifies an acyl-group to the sn-1 position of sn-glycerol 3-phosphate to form 1-acyl-sn-glycerol 3-phosphate (lysophosphatidic acid or LPA). The next three steps are localized to the endoplasmic reticulum membrane. The enzyme 1-acyl-sn-glycerol-3-phosphate acyltransferase converts LPA into phosphatidic acid (1,2-diacyl-sn-glycerol 3-phosphate) by esterifying an acyl-group to the sn-2 position of the glycerol backbone. Next, magnesium-dependent phosphatidate phosphatase catalyzes the conversion of phosphatidic acid into diacylglycerol. Last, the enzyme diacylglycerol O-acyltransferase synthesizes triacylglycerol from diacylglycerol and a fatty acyl-CoA.

Proteins
Glycerol-3-phosphate acyltransferase 1, mitochondrial (GPAM, Q9HCL2); Glycerol-3-phosphate dehydrogenase [NAD(+)], cytoplasmic (GPD1, P21695); 1-acyl-sn-glycerol-3-phosphate acyltransferase alpha (AGPAT1, Q99943); Diacylglycerol O-acyltransferase 1 (DGAT1, O75907); Phosphatidate phosphatase LPIN1 (LPIN1, Q14693)

Metabolites
Coenzyme A; DG(10:0/15:0/0:0); Decanoyl-CoA; Dihydroxyacetone phosphate; Glycerol 3-phosphate; Hydrogen Ion; Isohexadecanoyl-CoA; LPA(10:0/0:0); NAD; NADH; PA(10:0/15:0); Pentadecanoyl-CoA; Phosphate; TG(10:0/15:0/i-16:0); Water

Reactions and transport
1. NADH + Dihydroxyacetone phosphate + Hydrogen Ion => NAD + Glycerol 3-phosphate; enzyme: Glycerol-3-phosphate dehydrogenase [NAD(+)], cytoplasmic (GPD1)
2. Decanoyl-CoA + Glycerol 3-phosphate => Coenzyme A + LPA(10:0/0:0); enzyme: Glycerol-3-phosphate acyltransferase 1, mitochondrial (GPAM)
3. LPA(10:0/0:0) + Pentadecanoyl-CoA => Coenzyme A + PA(10:0/15:0); enzyme: 1-acyl-sn-glycerol-3-phosphate acyltransferase alpha (AGPAT1)
4. PA(10:0/15:0) + Water => DG(10:0/15:0/0:0) + Phosphate; enzyme: Phosphatidate phosphatase LPIN1 (LPIN1)
5. Isohexadecanoyl-CoA + DG(10:0/15:0/0:0) => TG(10:0/15:0/i-16:0) + Coenzyme A; enzyme: Diacylglycerol O-acyltransferase 1 (DGAT1)

Linked pathways
Glycolysis via Dihydroxyacetone phosphate

References
PMID 18238778, PMID 21873652, PMID 16214399, PMID 8944226, PMID 24549054, PMID 7772607, PMID 14702039, PMID 17974005